51123.0 (lanl/friendlyNets): Amino sugar and nucleotide sugar metabolism
Organism: [Eubacterium] saphenum
8 reactions and 6 genes.
The model file names no subsystems; reactions are grouped by the subsystem or pathway that their identifiers have in BiGG, VMH, KEGG or MetaCyc, so a group may be only a fragment of its pathway.

1. UDP-N-acetylmuramate:NADP+ oxidoreductase (rxn02285_c0), EC 1.1.1.158, 1.3.1.98
   NADP + UDP-MurNAc <=> UDP-N-acetylglucosamine enolpyruvate + NADPH + H+  (cytosol)
   Genes: MCI7759939.1

2. Acetyl-CoA:D-glucosamine-1-phosphate N-acetyltransferase (rxn03638_c0), EC 2.3.1.157
   D-Glucosamine1-phosphate + Acetyl-CoA => N-Acetyl-D-glucosamine1-phosphate + CoA + H+  (cytosol)
   Genes: MCI7759227.1 and MCI7759227.1

3. UTP:N-acetyl-alpha-D-glucosamine-1-phosphate uridylyltransferase (rxn00293_c0), EC 2.7.7.23
   UTP + N-Acetyl-D-glucosamine1-phosphate => PPi + UDP-N-acetylglucosamine  (cytosol)
   Genes: MCI7759227.1 and MCI7759227.1

4. Phosphoenolpyruvate:UDP-N-acetyl-D-glucosamine 1-carboxyvinyl-transferase (rxn00461_c0), EC 2.5.1.7
   UDP-N-acetylglucosamine + Phosphoenolpyruvate => Phosphate + UDP-N-acetylglucosamine enolpyruvate  (cytosol)
   Genes: MCI7758943.1 or MCI7760100.1

5. UDP-N-acetyl-D-glucosamine 4-epimerase (rxn00295_c0), EC 5.1.3.2, 5.1.3.7
   UDP-N-acetylglucosamine => UDP-N-acetyl-D-galactosamine  (cytosol)

6. UDP-N-acetyl-D-glucosamine 2-epimerase (rxn00297_c0), EC 5.1.3.14
   UDP-N-acetylglucosamine => UDP-N-acetyl-D-mannosamine  (cytosol)

7. N-acetyl-D-glucosamine 2-epimerase (rxn00897_c0), EC 2.7.1.59, 5.1.3.8
   N-Acetyl-D-glucosamine <=> N-Acetyl-D-mannosamine  (cytosol)
   Genes: MCI7760085.1

8. D-Glucosamine 1-phosphate 1,6-phosphomutase (rxn01485_c0), EC 5.4.2.10
   D-Glucosamine1-phosphate <=> D-Glucosamine phosphate  (cytosol)
   Genes: MCI7758746.1

Genes: MCI7759939.1, MCI7758943.1, MCI7760100.1, MCI7759227.1, MCI7760085.1, MCI7758746.1